One subsystem of Listeria_grayi_DSM_20601 (opencobra/cobratoolbox), a genome-scale metabolic model of Listeria grayi DSM 20601: 3 reactions and 2 genes.

reaction | equation | compartment | EC | gene rule | PMID
Aminobutyraldehyde dehydrogenase | Water + Nicotinamide adenine dinucleotide + 4-Aminobutanal => 2 proton + Nicotinamide adenine dinucleotide - reduced + 4-Aminobutanoate | cytosol | 1.2.1.-, 1.2.1.19, 1.2.1.3 | 525367.9.peg.1227 | -
4-Aminobutyraldehyde:nad[c]+ oxidoreductase | Nicotinamide adenine dinucleotide phosphate + Water + 4-Aminobutanal <=> 2 proton + Nicotinamide adenine dinucleotide phosphate - reduced + 4-Aminobutanoate | cytosol | - | 525367.9.peg.1227 | -
aspartate 1-decarboxylase | proton + L-aspartate(1-) => carbon dioxide + beta-alanine | cytosol | 4.1.1.11, 4.1.1.15 | 525367.9.peg.1741 | -

Genes: 525367.9.peg.1227, 525367.9.peg.1741

Subsystem: beta-Alanine metabolism